# Sesquiterpenoid and triterpenoid biosynthesis - Pandoraea sp. XY-2
KEGG pathway pand00909
Organism: Pandoraea sp. XY-2 (Prokaryotes > Bacteria > Betaproteobacteria > Pandoraea)
Genes are placed on KEGG's reference pathway by orthology. The organism may not use every step.
Class: Metabolism > Metabolism of terpenoids and polyketides

Reactions:
  Squalene <=> Diploptene (R07322, EC 5.4.99.17). Catalysed by squalene-hopene/tetraprenyl-beta-curcumene cyclase: shc (DRB87_06625).
  Squalene => Diplopterol. Squalene + H2O <=> Diplopterol (R07323, EC 4.2.1.129). Catalysed by squalene-hopene/tetraprenyl-beta-curcumene cyclase: shc.
